AGORA2 Escherichia coli 180600: NAD metabolism
Organism: Escherichia coli 180600
21 reactions and 26 genes.

1. L-aspartate oxidase (ASPO1), EC 1.4.3.16
   L-aspartate + H2O + O2 → Hydrogen peroxide + Ammonium + Oxaloacetate  (cytosol)
   Genes: EC180600_RS15385 or WP_001720413.1

2. L-aspartate oxidase (ASPO5), EC 1.4.3.16
   L-aspartate + Fumarate → H+ + Iminoaspartate + Succinate  (cytosol)

3. quinolinate synthase (QULNS), EC 4.1.99.-
   Dihydroxyacetone phosphate + Iminoaspartate → 2 H2O + phosphate + quinolinate(2-)  (cytosol)
   Genes: 1116105.3.1047.peg

4. Nicotinate-Nucleotide Diphosphorylase (Carboxylating) (NNDPR), EC 2.4.2.19
   2 H+ + 5-Phospho-alpha-D-ribose 1-diphosphate + quinolinate(2-) → CO2 + Nicotinate D-ribonucleotide + Diphosphate  (cytosol)
   Genes: 1116105.3.461.peg

5. Nicotinate-Nucleotide Adenylyltransferase (NNATr), EC 2.7.7.1, 2.7.7.18
   ATP + H+ + Nicotinate D-ribonucleotide → Deamino-NAD+ + Diphosphate  (cytosol)
   Genes: 1116105.3.962_4.peg

6. NAD synthase (nh3) (NADS1), EC 6.3.1.5, 6.3.5.1
   ATP + Deamino-NAD+ + Ammonium → AMP + H+ + NAD+ + Diphosphate  (cytosol)
   Genes: 1116105.3.2147.peg

7. NAD Synthase (Glutamine-Hydrolysing) (NADS2), EC 6.3.5.1
   ATP + Deamino-NAD+ + L-glutamine + H2O → AMP + L-glutamate + H+ + NAD+ + Diphosphate  (cytosol)
   Genes: WP_001365686.1

8. Deamino-NAD+ Nucleotidohydrolase (r0584), EC 3.6.1.9
   Deamino-NAD+ + H2O ⇌ AMP + 2 H+ + Nicotinate D-ribonucleotide  (cytosol)
   Genes: WP_001462931.1

9. Nicotinate-nucleotide dimethylbenzimidazole phosphoribosyltransferase (NNDMBRT), EC 2.4.2.21
   5,6-Dimethylbenzimidazole + Nicotinate D-ribonucleotide → N1-(5-Phospho-alpha-D-ribosyl)-5,6-dimethylbenzimidazole + H+ + Nicotinate  (cytosol)
   Genes: EC180600_RS12040 or WP_001193790.1

10. NAPRTase (NAPRT), EC 2.4.2.11
   H+ + Nicotinate + 5-Phospho-alpha-D-ribose 1-diphosphate → Nicotinate D-ribonucleotide + Diphosphate  (cytosol)
   Genes: WP_001661103.1 or EC180600_RS06610

11. Nicotinate D-Ribonucleotide Phosphohydrolase (NT5C), EC 3.1.3.-, 3.1.3.5
   H2O + Nicotinate D-ribonucleotide → Nicotinate D-ribonucleoside + phosphate  (cytosol)
   Genes: EC180600_RS04145

12. nucleotide phosphatase (NP1_r), EC 2.4.2.1
   H+ + Nicotinate + alpha-D-Ribose 1-phosphate ⇌ Nicotinate D-ribonucleoside + phosphate  (cytosol)
   Genes: EC180600_RS25725 or (WP_001363348.1 or WP_000224877.1)

13. L-aspartate oxidase (ASPO6), EC 1.4.3.16
   L-aspartate + O2 → Hydrogen peroxide + H+ + Iminoaspartate  (cytosol)
   Genes: 1116105.3.3015.peg

14. NAD diphosphatase (NADDP), EC 3.6.1.22, 3.6.1.9
   H2O + NAD+ → AMP + 2 H+ + NMN  (cytosol)
   Genes: WP_001462931.1

15. nicotinamide-nucleotide adenylyltransferase (NMNAT), EC 2.7.7.1, 2.7.7.18
   ATP + H+ + NMN → NAD+ + Diphosphate  (cytosol)
   Genes: EC180600_RS25755 or EC180600_RS04855

16. NMN phosphatase (NMNPH), EC 3.1.3.2
   ADP + H+ + NMN → ATP + N-Ribosylnicotinamide  (cytosol)
   Genes: EC180600_RS25755 or EC180600_RS01950

17. Purine-Nucleoside Phosphorylase (PNP), EC 2.4.2.-, 2.4.2.1
   phosphate + N-Ribosylnicotinamide ⇌ H+ + Nicotinamide + alpha-D-Ribose 1-phosphate  (cytosol)
   Genes: EC180600_RS25725 or (WP_001363348.1 or WP_000224877.1)

18. nicotinamidase (NNAM), EC 3.5.1.19
   H2O + Nicotinamide → Nicotinate + Ammonium  (cytosol)
   Genes: EC180600_RS11150

19. NAD Kinase (NADK), EC 2.7.1.23
   ATP + NAD+ → ADP + H+ + NADP+  (cytosol)
   Genes: EC180600_RS15975

20. NAD kinase (dTTP) (NADK2), EC 2.7.1.23
   dTTP + NAD+ → dTDP + H+ + NADP+  (cytosol)
   Genes: EC180600_RS15975

21. NAD(P) transhydrogenase (B-specific) (THD1), EC 1.6.1.1
   NAD+ + NADPH ⇌ NADH + NADP+  (cytosol)
   Genes: EC180600_RS23180 or EC180600_RS10265 or (WP_001362595.1 or EC180600_RS10260)